# Cardiolipin Biosynthesis CL(22:5(4Z,7Z,10Z,13Z,16Z)/16:0/20:4(5Z,8Z,11Z,14Z)/16:1(9Z)) (SMP0683293)

Organism: Rattus norvegicus
Category: Metabolite Pathway / Metabolic
Propagated by homology from S

## Summary
Cardiolipin (CL) is an important component of the inner mitochondrial membrane where it constitutes about 20% of the total lipid composition. It is essential for the optimal function of numerous enzymes that are involved in mitochondrial energy metabolism (Wikipedia). Cardiolipin biosynthesis occurs mainly in the mitochondria, but there also exists an alternative synthesis route for CDP-diacylglycerol that takes place in the endoplasmic reticulum. This second route may supplement this pathway. All membrane-localized enzymes are coloured dark green in the image. First, dihydroxyacetone phosphate (or glycerone phosphate) from glycolysis is used by the cytosolic enzyme glycerol-3-phosphate dehydrogenase [NAD(+)] to synthesize sn-glycerol 3-phosphate. Second, the mitochondrial outer membrane enzyme glycerol-3-phosphate acyltransferase esterifies an acyl-group to the sn-1 position of sn-glycerol 3-phosphate to form 1-acyl-sn-glycerol 3-phosphate (lysophosphatidic acid or LPA). Third, the enzyme 1-acyl-sn-glycerol-3-phosphate acyltransferase converts LPA into phosphatidic acid (PA or 1,2-diacyl-sn-glycerol 3-phosphate) by esterifying an acyl-group to the sn-2 position of the glycerol backbone. PA is then transferred to the inner mitochondrial membrane to continue cardiolipin synthesis. Fourth, magnesium-dependent phosphatidate cytidylyltransferase catalyzes the conversion of PA into CDP-diacylglycerol. Fifth, CDP-diacylglycerol--glycerol-3-phosphate 3-phosphatidyltransferase synthesizes phosphatidylglycerophosphate (PGP). Sixth, phosphatidylglycerophosphatase and protein-tyrosine phosphatase dephosphorylates PGP to form phosphatidylglycerol (PG). Last, cardiolipin synthase catalyzes the synthesis of cardiolipin by transferring a phosphatidyl group from a second CDP-diacylglycerol to PG. It requires a divalent metal cation cofactor.

## References
PMID 15057822, PMID 22673903, PMID 15489334, PMID 15632090